One subsystem of ecModel_batch (SysBioChalmers/EnzymeConstrained_humanModels), a genome-scale metabolic model of Homo sapiens: 3258 reactions and 332 genes (part 6 of 14).

1116. (reversible)
   2-hydroxybutyrate [extracellular] + propanoate [cytosol] => 2-hydroxybutyrate [cytosol] + propanoate [extracellular]
   Genes: SLC16A7 or SLC16A3 or SLC16A1 or SLC16A4

1117. HMR_6013
   2-hydroxybutyrate [cytosol] + retinoate [extracellular] => 2-hydroxybutyrate [extracellular] + retinoate [cytosol]
   Genes: SLC16A7 or SLC16A3 or SLC16A1 or SLC16A4

1118. (reversible)
   2-hydroxybutyrate [extracellular] + L-lactate [cytosol] => 2-hydroxybutyrate [cytosol] + L-lactate [extracellular]
   Genes: SLC16A7 or SLC16A3 or SLC16A1 or SLC16A4

1119. HMR_6030
   2-hydroxybutyrate [cytosol] + AKG [extracellular] => 2-hydroxybutyrate [extracellular] + AKG [cytosol]
   Genes: SLC16A7 or SLC16A3 or SLC16A1 or SLC16A4

1120. (reversible)
   2-hydroxybutyrate [extracellular] + butyrate [cytosol] => 2-hydroxybutyrate [cytosol] + butyrate [extracellular]
   Genes: SLC16A7 or SLC16A3 or SLC16A1 or SLC16A4

1121. (reversible)
   (R)-3-hydroxybutanoate [extracellular] + 2-hydroxybutyrate [cytosol] => (R)-3-hydroxybutanoate [cytosol] + 2-hydroxybutyrate [extracellular]
   Genes: SLC16A7 or SLC16A3 or SLC16A1 or SLC16A4

1122. (reversible)
   2-hydroxybutyrate [extracellular] + retinoate [cytosol] => 2-hydroxybutyrate [cytosol] + retinoate [extracellular]
   Genes: SLC16A7 or SLC16A3 or SLC16A1 or SLC16A4

1123. HMR_6020
   pyruvate [cytosol] + retinoate [extracellular] => pyruvate [extracellular] + retinoate [cytosol]
   Genes: SLC16A7 or SLC16A3 or SLC16A1 or SLC16A4

1124. HMR_4928
   H+ [extracellular] + pyruvate [extracellular] => H+ [cytosol] + pyruvate [cytosol]
   Genes: SLC16A7 or SLC16A3 or SLC16A1 or SLC16A4

1125. HMR_4926
   H+ [cytosol] + pyruvate [cytosol] => H+ [mitochondria] + pyruvate [mitochondria]
   Genes: MPC1 or MPC2

1126. HMR_4930
   H+ [cytosol] + pyruvate [cytosol] => H+ [peroxisome] + pyruvate [peroxisome]
   Genes: SLC16A7 or SLC16A3 or SLC16A1 or SLC16A4

1127. (reversible)
   H+ [peroxisome] + pyruvate [peroxisome] => H+ [cytosol] + pyruvate [cytosol]
   Genes: SLC16A7 or SLC16A3 or SLC16A1 or SLC16A4

1128. (reversible)
   acetoacetate [extracellular] + pyruvate [cytosol] => acetoacetate [cytosol] + pyruvate [extracellular]
   Genes: SLC16A7 or SLC16A3 or SLC16A1 or SLC16A4

1129. HMR_6003
   acetoacetate [cytosol] + propanoate [extracellular] => acetoacetate [extracellular] + propanoate [cytosol]
   Genes: SLC16A7 or SLC16A3 or SLC16A1 or SLC16A4

1130. HMR_6025
   acetoacetate [extracellular] + AKG [cytosol] => acetoacetate [cytosol] + AKG [extracellular]
   Genes: SLC16A7 or SLC16A3 or SLC16A1 or SLC16A4

1131. HMR_6046
   acetoacetate [cytosol] + butyrate [extracellular] => acetoacetate [extracellular] + butyrate [cytosol]
   Genes: SLC16A7 or SLC16A3 or SLC16A1 or SLC16A4

1132. (reversible)
   acetoacetate [extracellular] + formate [cytosol] => acetoacetate [cytosol] + formate [extracellular]
   Genes: SLC16A7 or SLC16A3 or SLC16A1 or SLC16A4

1133. HMR_4977
   acetoacetate [cytosol] + H+ [cytosol] => acetoacetate [mitochondria] + H+ [mitochondria]
   Genes: SLC16A1

1134. (reversible)
   acetate [extracellular] + acetoacetate [cytosol] => acetate [cytosol] + acetoacetate [extracellular]
   Genes: SLC16A7 or SLC16A3 or SLC16A1 or SLC16A4

1135. HMR_6031
   acetate [cytosol] + formate [extracellular] => acetate [extracellular] + formate [cytosol]
   Genes: SLC16A7 or SLC16A3 or SLC16A1 or SLC16A4

1136. HMR_6033
   acetate [extracellular] + L-lactate [cytosol] => acetate [cytosol] + L-lactate [extracellular]
   Genes: SLC16A7 or SLC16A3 or SLC16A1 or SLC16A4

1137. HMR_6032
   acetate [cytosol] + propanoate [extracellular] => acetate [extracellular] + propanoate [cytosol]
   Genes: SLC16A7 or SLC16A3 or SLC16A1 or SLC16A4

1138. (reversible)
   acetate [extracellular] + pyruvate [cytosol] => acetate [cytosol] + pyruvate [extracellular]
   Genes: SLC16A7 or SLC16A3 or SLC16A1 or SLC16A4

1139. HMR_6034
   acetate [cytosol] + butyrate [extracellular] => acetate [extracellular] + butyrate [cytosol]
   Genes: SLC16A7 or SLC16A3 or SLC16A1 or SLC16A4

1140. (reversible)
   acetate [extracellular] + formate [cytosol] => acetate [cytosol] + formate [extracellular]
   Genes: SLC16A7 or SLC16A3 or SLC16A1 or SLC16A4

1141. HMR_6035
   acetate [cytosol] + retinoate [extracellular] => acetate [extracellular] + retinoate [cytosol]
   Genes: SLC16A7 or SLC16A3 or SLC16A1 or SLC16A4

1142. (reversible)
   acetate [extracellular] + propanoate [cytosol] => acetate [cytosol] + propanoate [extracellular]
   Genes: SLC16A7 or SLC16A3 or SLC16A1 or SLC16A4

1143. HMR_5292
   acetate [cytosol] => acetate [mitochondria]
   Genes: SLC16A9 or SLC16A13

1144. (reversible)
   acetate [mitochondria] => acetate [cytosol]
   Genes: SLC16A9 or SLC16A13

1145. HMR_8496
   acetate [cytosol] => acetate [Golgi apparatus]
   Genes: SLC16A9 or SLC16A13

1146. (reversible)
   acetate [Golgi apparatus] => acetate [cytosol]
   Genes: SLC16A9 or SLC16A13

1147. (reversible)
   acetate [cytosol] + AKG [extracellular] => acetate [extracellular] + AKG [cytosol]
   Genes: SLC16A7 or SLC16A3 or SLC16A1 or SLC16A4

1148. (reversible)
   acetate [extracellular] + butyrate [cytosol] => acetate [cytosol] + butyrate [extracellular]
   Genes: SLC16A7 or SLC16A3 or SLC16A1 or SLC16A4

1149. (reversible)
   acetate [cytosol] + L-lactate [extracellular] => acetate [extracellular] + L-lactate [cytosol]
   Genes: SLC16A7 or SLC16A3 or SLC16A1 or SLC16A4

1150. (reversible)
   acetate [extracellular] + retinoate [cytosol] => acetate [cytosol] + retinoate [extracellular]
   Genes: SLC16A7 or SLC16A3 or SLC16A1 or SLC16A4

1151. HMR_6028
   AKG [cytosol] + retinoate [extracellular] => AKG [extracellular] + retinoate [cytosol]
   Genes: SLC16A7 or SLC16A3 or SLC16A1 or SLC16A4

1152. (reversible)
   AKG [extracellular] + pyruvate [cytosol] => AKG [cytosol] + pyruvate [extracellular]
   Genes: SLC16A7 or SLC16A3 or SLC16A1 or SLC16A4

1153. HMR_6023
   AKG [cytosol] + formate [extracellular] => AKG [extracellular] + formate [cytosol]
   Genes: SLC16A7 or SLC16A3 or SLC16A1 or SLC16A4

1154. (reversible)
   AKG [extracellular] + formate [cytosol] => AKG [cytosol] + formate [extracellular]
   Genes: SLC16A7 or SLC16A3 or SLC16A1 or SLC16A4

1155. HMR_6024
   AKG [cytosol] + propanoate [extracellular] => AKG [extracellular] + propanoate [cytosol]
   Genes: SLC16A7 or SLC16A3 or SLC16A1 or SLC16A4

1156. (reversible)
   AKG [extracellular] + propanoate [cytosol] => AKG [cytosol] + propanoate [extracellular]
   Genes: SLC16A7 or SLC16A3 or SLC16A1 or SLC16A4

1157. HMR_6026
   AKG [cytosol] + L-lactate [extracellular] => AKG [extracellular] + L-lactate [cytosol]
   Genes: SLC16A7 or SLC16A3 or SLC16A1 or SLC16A4

1158. (reversible)
   acetoacetate [cytosol] + AKG [extracellular] => acetoacetate [extracellular] + AKG [cytosol]
   Genes: SLC16A7 or SLC16A3 or SLC16A1 or SLC16A4

1159. (reversible)
   acetoacetate [extracellular] + propanoate [cytosol] => acetoacetate [cytosol] + propanoate [extracellular]
   Genes: SLC16A7 or SLC16A3 or SLC16A1 or SLC16A4

1160. (reversible)
   acetoacetate [cytosol] + L-lactate [extracellular] => acetoacetate [extracellular] + L-lactate [cytosol]
   Genes: SLC16A7 or SLC16A3 or SLC16A1 or SLC16A4

1161. (reversible)
   acetoacetate [extracellular] + retinoate [cytosol] => acetoacetate [cytosol] + retinoate [extracellular]
   Genes: SLC16A7 or SLC16A3 or SLC16A1 or SLC16A4

1162. HMR_6040
   formate [cytosol] + retinoate [extracellular] => formate [extracellular] + retinoate [cytosol]
   Genes: SLC16A7 or SLC16A3 or SLC16A1 or SLC16A4

1163. HMR_6038
   formate [extracellular] + L-lactate [cytosol] => formate [cytosol] + L-lactate [extracellular]
   Genes: SLC16A7 or SLC16A3 or SLC16A1 or SLC16A4

1164. HMR_6016
   formate [cytosol] + pyruvate [extracellular] => formate [extracellular] + pyruvate [cytosol]
   Genes: SLC16A7 or SLC16A3 or SLC16A1 or SLC16A4

1165. HMR_6039
   butyrate [cytosol] + formate [extracellular] => butyrate [extracellular] + formate [cytosol]
   Genes: SLC16A7 or SLC16A3 or SLC16A1 or SLC16A4

1166. HMR_6027
   AKG [cytosol] + butyrate [extracellular] => AKG [extracellular] + butyrate [cytosol]
   Genes: SLC16A7 or SLC16A3 or SLC16A1 or SLC16A4

1167. (reversible)
   AKG [extracellular] + L-lactate [cytosol] => AKG [cytosol] + L-lactate [extracellular]
   Genes: SLC16A7 or SLC16A3 or SLC16A1 or SLC16A4

1168. HMR_4852
   AKG [cytosol] + malate [mitochondria] => AKG [mitochondria] + malate [cytosol]
   Genes: SLC25A11

1169. HMR_6289
   AKG [mitochondria] + H+ [cytosol] + isocitrate [cytosol] => AKG [cytosol] + H+ [mitochondria] + isocitrate [mitochondria]
   Genes: SLC25A1

1170. HMR_6330
   AKG [cytosol] + Pi [mitochondria] => AKG [mitochondria] + Pi [cytosol]
   Genes: SLC25A10

1171. HMR_6293
   AKG [mitochondria] + cis-aconitate [cytosol] + H+ [cytosol] => AKG [cytosol] + cis-aconitate [mitochondria] + H+ [mitochondria]
   Genes: SLC25A1

1172. HMR_6391
   AKG [cytosol] + GSH [mitochondria] => AKG [mitochondria] + GSH [cytosol]
   Genes: SLC25A11

1173. (reversible)
   AKG [mitochondria] + succinate [cytosol] => AKG [cytosol] + succinate [mitochondria]
   Genes: SLC25A10

1174. HMR_0713
   AKG [cytosol] + isocitrate [peroxisome] => AKG [peroxisome] + isocitrate [cytosol]
   Genes: HIF1A

1175. HMR_6290
   H+ [cytosol] + isocitrate [cytosol] + succinate [mitochondria] => H+ [mitochondria] + isocitrate [mitochondria] + succinate [cytosol]
   Genes: SLC25A1

1176. HMR_4972
   citrate [cytosol] + isocitrate [mitochondria] => citrate [mitochondria] + isocitrate [cytosol]
   Genes: SLC25A1

1177. HMR 4964
   citrate [mitochondria] + H+ [mitochondria] + malate [cytosol] => citrate [cytosol] + H+ [cytosol] + malate [mitochondria]
   Genes: SLC25A1

1178. HMR_6287
   citrate [cytosol] + H+ [cytosol] + succinate [mitochondria] => citrate [mitochondria] + H+ [mitochondria] + succinate [cytosol]
   Genes: SLC25A1

1179. HMR_4971
   citrate [mitochondria] + PEP [cytosol] => citrate [cytosol] + PEP [mitochondria]
   Genes: SLC25A1

1180. HMR_6288
   citrate [cytosol] + H+ [cytosol] + oxalate [mitochondria] => citrate [mitochondria] + H+ [mitochondria] + oxalate [cytosol]
   Genes: SLC25A1

1181. HMR_6276
   cis-aconitate [cytosol] + citrate [mitochondria] => cis-aconitate [mitochondria] + citrate [cytosol]
   Genes: SLC25A1

1182. HMR_6298
   cis-aconitate [mitochondria] + PEP [cytosol] => cis-aconitate [cytosol] + PEP [mitochondria]
   Genes: SLC25A1

1183. HMR_6277
   cis-aconitate [cytosol] + isocitrate [mitochondria] => cis-aconitate [mitochondria] + isocitrate [cytosol]
   Genes: SLC25A1

1184. Mitochondrial Carrier (Mc) Tcdb:2.A.29.7.2
   AKG [cytosol] + cis-aconitate [mitochondria] => AKG [mitochondria] + cis-aconitate [cytosol]
   Genes: SLC25A1

1185. (reversible)
   AKG [mitochondria] + malate [cytosol] => AKG [cytosol] + malate [mitochondria]
   Genes: SLC25A11

1186. Mitochondrial Carrier (Mc) Tcdb:2.A.29.7.2
   AKG [cytosol] + isocitrate [mitochondria] => AKG [mitochondria] + isocitrate [cytosol]
   Genes: SLC25A1

1187. (reversible)
   AKG [mitochondria] + Pi [cytosol] => AKG [cytosol] + Pi [mitochondria]
   Genes: SLC25A10

1188. Mitochondrial Carrier (Mc) Tcdb:2.A.29.7.2
   AKG [cytosol] + citrate [mitochondria] => AKG [mitochondria] + citrate [cytosol]
   Genes: SLC25A1

1189. (reversible)
   AKG [mitochondria] + GSH [cytosol] => AKG [cytosol] + GSH [mitochondria]
   Genes: SLC25A11

1190. Transport by Oat1/Oat3 into Extracellular Space
   AKG [cytosol] + 5-hydroxytryptophol [extracellular] => 5-hydroxytryptophol [cytosol] + AKG [extracellular]
   Genes: SLC22A8

1191. Transport by Oat1/Oat3 into Extracellular Space (reversible)
   5-hydroxytryptophol [cytosol] + AKG [extracellular] => AKG [cytosol] + 5-hydroxytryptophol [extracellular]
   Genes: SLC22A8

1192. (reversible)
   2-hydroxybutyrate [extracellular] + AKG [cytosol] => 2-hydroxybutyrate [cytosol] + AKG [extracellular]
   Genes: SLC16A7 or SLC16A3 or SLC16A1 or SLC16A4

1193. (reversible)
   AKG [extracellular] + butyrate [cytosol] => AKG [cytosol] + butyrate [extracellular]
   Genes: SLC16A7 or SLC16A3 or SLC16A1 or SLC16A4

1194. HMR_6048
   butyrate [extracellular] + L-lactate [cytosol] => butyrate [cytosol] + L-lactate [extracellular]
   Genes: SLC16A7 or SLC16A3 or SLC16A1 or SLC16A4

1195. HMR_6019
   butyrate [cytosol] + pyruvate [extracellular] => butyrate [extracellular] + pyruvate [cytosol]
   Genes: SLC16A7 or SLC16A3 or SLC16A1 or SLC16A4

1196. Butyrate Transport via Proton Symport, Reversible
   butyrate [extracellular] + H+ [extracellular] => butyrate [cytosol] + H+ [cytosol]
   Genes: SLC16A1

1197. HMR_6043
   butyrate [cytosol] + propanoate [extracellular] => butyrate [extracellular] + propanoate [cytosol]
   Genes: SLC16A7 or SLC16A3 or SLC16A1 or SLC16A4

1198. (reversible)
   butyrate [extracellular] + pyruvate [cytosol] => butyrate [cytosol] + pyruvate [extracellular]
   Genes: SLC16A7 or SLC16A3 or SLC16A1 or SLC16A4

1199. HMR_6051
   butyrate [cytosol] + retinoate [extracellular] => butyrate [extracellular] + retinoate [cytosol]
   Genes: SLC16A7 or SLC16A3 or SLC16A1 or SLC16A4

1200. (reversible)
   butyrate [extracellular] + formate [cytosol] => butyrate [cytosol] + formate [extracellular]
   Genes: SLC16A7 or SLC16A3 or SLC16A1 or SLC16A4

1201. Butyrate Mitochondrial Transport via Proton Symport, Reversible
   butyrate [cytosol] + H+ [cytosol] => H+ [mitochondria] + butyrate [mitochondria]
   Genes: SLC16A1

1202. Butyrate Mitochondrial Transport via Proton Symport, Reversible (reversible)
   H+ [mitochondria] + butyrate [mitochondria] => butyrate [cytosol] + H+ [cytosol]
   Genes: SLC16A1

1203. (reversible)
   acetoacetate [extracellular] + butyrate [cytosol] => acetoacetate [cytosol] + butyrate [extracellular]
   Genes: SLC16A7 or SLC16A3 or SLC16A1 or SLC16A4

1204. (reversible)
   butyrate [extracellular] + propanoate [cytosol] => butyrate [cytosol] + propanoate [extracellular]
   Genes: SLC16A7 or SLC16A3 or SLC16A1 or SLC16A4

1205. (reversible)
   butyrate [cytosol] + L-lactate [extracellular] => butyrate [extracellular] + L-lactate [cytosol]
   Genes: SLC16A7 or SLC16A3 or SLC16A1 or SLC16A4

1206. (reversible)
   butyrate [extracellular] + retinoate [cytosol] => butyrate [cytosol] + retinoate [extracellular]
   Genes: SLC16A7 or SLC16A3 or SLC16A1 or SLC16A4

1207. Butyrate Transport via Proton Symport, Reversible (reversible)
   butyrate [cytosol] + H+ [cytosol] => butyrate [extracellular] + H+ [extracellular]
   Genes: SLC16A1

1208. (arm)
   butyrate => pmet_HMR_0155  (extracellular)
   Genes: FABP3 or SLC27A1 or SLC27A3 or FABP5 or SLC27A4

1209. (No1)
   pmet_HMR_0155 [extracellular] + 6.342e-06 prot_P05413 [extracellular] => butyrate [cytosol]
   Genes: FABP3

1210. (reversible) (arm)
   butyrate => pmet_HMR_0155_REV  (cytosol)
   Genes: FABP3 or SLC27A1 or SLC27A3 or FABP5 or SLC27A4

1211. (reversible) (No1)
   6.342e-06 prot_P05413 [extracellular] + pmet_HMR_0155_REV [cytosol] => butyrate [extracellular]
   Genes: FABP3

1212. (reversible) (No2)
   6.342e-06 prot_Q6PCB7 [extracellular] + pmet_HMR_0155_REV [cytosol] => butyrate [extracellular]
   Genes: SLC27A1

1213. (reversible) (No3)
   6.342e-06 prot_Q5K4L6 [extracellular] + pmet_HMR_0155_REV [cytosol] => butyrate [extracellular]
   Genes: SLC27A3

1214. (reversible) (No4)
   6.342e-06 prot_Q01469 [extracellular] + pmet_HMR_0155_REV [cytosol] => butyrate [extracellular]
   Genes: FABP5

1215. (reversible) (No5)
   6.342e-06 prot_Q6P1M0 [extracellular] + pmet_HMR_0155_REV [cytosol] => butyrate [extracellular]
   Genes: SLC27A4

1216. (No2)
   6.342e-06 prot_Q6PCB7 [extracellular] + pmet_HMR_0155 [extracellular] => butyrate [cytosol]
   Genes: SLC27A1

1217. (No3)
   6.342e-06 prot_Q5K4L6 [extracellular] + pmet_HMR_0155 [extracellular] => butyrate [cytosol]
   Genes: SLC27A3

1218. (No4)
   pmet_HMR_0155 [extracellular] + 6.342e-06 prot_Q01469 [extracellular] => butyrate [cytosol]
   Genes: FABP5

1219. (No5)
   6.342e-06 prot_Q6P1M0 [extracellular] + pmet_HMR_0155 [extracellular] => butyrate [cytosol]
   Genes: SLC27A4

1220. HMR_6044
   propanoate [cytosol] + retinoate [extracellular] => propanoate [extracellular] + retinoate [cytosol]
   Genes: SLC16A7 or SLC16A3 or SLC16A1 or SLC16A4

1221. HMR_6037
   formate [cytosol] + propanoate [extracellular] => formate [extracellular] + propanoate [cytosol]
   Genes: SLC16A7 or SLC16A3 or SLC16A1 or SLC16A4

1222. (reversible)
   formate [extracellular] + pyruvate [cytosol] => formate [cytosol] + pyruvate [extracellular]
   Genes: SLC16A7 or SLC16A3 or SLC16A1 or SLC16A4

1223. HMR_8670
   2 chloride [extracellular] + formate [cytosol] => 2 chloride [cytosol] + formate [extracellular]
   Genes: SLC26A6

1224. (reversible)
   formate [extracellular] + propanoate [cytosol] => formate [cytosol] + propanoate [extracellular]
   Genes: SLC16A7 or SLC16A3 or SLC16A1 or SLC16A4

1225. HMR_4944
   formate [cytosol] => formate [mitochondria]
   Genes: SLC19A1

1226. (reversible)
   formate [mitochondria] => formate [cytosol]
   Genes: SLC19A1

1227. HMR_4942
   formate [cytosol] => formate [endoplasmic reticulum]
   Genes: SLC19A1

1228. (reversible)
   formate [endoplasmic reticulum] => formate [cytosol]
   Genes: SLC19A1

1229. (reversible)
   formate [cytosol] + L-lactate [extracellular] => formate [extracellular] + L-lactate [cytosol]
   Genes: SLC16A7 or SLC16A3 or SLC16A1 or SLC16A4

1230. (reversible)
   formate [extracellular] + retinoate [cytosol] => formate [cytosol] + retinoate [extracellular]
   Genes: SLC16A7 or SLC16A3 or SLC16A1 or SLC16A4

1231. HMR_6049
   L-lactate [cytosol] + retinoate [extracellular] => L-lactate [extracellular] + retinoate [cytosol]
   Genes: SLC16A7 or SLC16A3 or SLC16A1 or SLC16A4

1232. HMR_5998
   H+ [extracellular] + L-lactate [extracellular] => H+ [cytosol] + L-lactate [cytosol]
   Genes: SLC16A7 or SLC16A3 or SLC16A1 or SLC16A4

1233. HMR_6018
   L-lactate [cytosol] + pyruvate [extracellular] => L-lactate [extracellular] + pyruvate [cytosol]
   Genes: SLC16A7 or SLC16A3 or SLC16A1 or SLC16A4

1234. (reversible)
   L-lactate [extracellular] + pyruvate [cytosol] => L-lactate [cytosol] + pyruvate [extracellular]
   Genes: SLC16A7 or SLC16A3 or SLC16A1 or SLC16A4

1235. HMR_6042
   L-lactate [cytosol] + propanoate [extracellular] => L-lactate [extracellular] + propanoate [cytosol]
   Genes: SLC16A7 or SLC16A3 or SLC16A1 or SLC16A4

1236. (reversible)
   L-lactate [extracellular] + propanoate [cytosol] => L-lactate [cytosol] + propanoate [extracellular]
   Genes: SLC16A7 or SLC16A3 or SLC16A1 or SLC16A4

1237. HMR_5411
   H+ [cytosol] + L-lactate [cytosol] => H+ [mitochondria] + L-lactate [mitochondria]
   Genes: SLC16A1

1238. (reversible)
   H+ [mitochondria] + L-lactate [mitochondria] => H+ [cytosol] + L-lactate [cytosol]
   Genes: SLC16A1

1239. HMR_3007
   H+ [cytosol] + L-lactate [cytosol] => H+ [peroxisome] + L-lactate [peroxisome]
   Genes: SLC16A1

1240. (reversible)
   H+ [peroxisome] + L-lactate [peroxisome] => H+ [cytosol] + L-lactate [cytosol]
   Genes: SLC16A1

1241. (reversible)
   propanoate [extracellular] + pyruvate [cytosol] => propanoate [cytosol] + pyruvate [extracellular]
   Genes: SLC16A7 or SLC16A3 or SLC16A1 or SLC16A4

1242. HMR_6017
   propanoate [cytosol] + pyruvate [extracellular] => propanoate [extracellular] + pyruvate [cytosol]
   Genes: SLC16A7 or SLC16A3 or SLC16A1 or SLC16A4

1243. (reversible)
   propanoate [extracellular] + retinoate [cytosol] => propanoate [cytosol] + retinoate [extracellular]
   Genes: SLC16A7 or SLC16A3 or SLC16A1 or SLC16A4

1244. (reversible)
   pyruvate [extracellular] + retinoate [cytosol] => pyruvate [cytosol] + retinoate [extracellular]
   Genes: SLC16A7 or SLC16A3 or SLC16A1 or SLC16A4

1245. (reversible)
   L-lactate [extracellular] + retinoate [cytosol] => L-lactate [cytosol] + retinoate [extracellular]
   Genes: SLC16A7 or SLC16A3 or SLC16A1 or SLC16A4

1246. (reversible)
   AKG [extracellular] + retinoate [cytosol] => AKG [cytosol] + retinoate [extracellular]
   Genes: SLC16A7 or SLC16A3 or SLC16A1 or SLC16A4

1247. (reversible)
   GSH [mitochondria] + Pi [cytosol] => GSH [cytosol] + Pi [mitochondria]
   Genes: SLC25A10

1248. HMR_4940
   GSH [cytosol] + Pi [mitochondria] => GSH [mitochondria] + Pi [cytosol]
   Genes: SLC25A10

1249. ATP-Binding Cassette (ABC) Tcdb:3.A.1.208.15, EC 2.3.1.86
   ATP [cytosol] + GSH [cytosol] + H2O [cytosol] => ADP [cytosol] + GSH [extracellular] + H+ [cytosol] + Pi [cytosol]
   Genes: ABCC5

1250. Mitochondrial Carrier (Mc) Tcdb:2.A.29.7.2 (reversible)
   AKG [mitochondria] + isocitrate [cytosol] => AKG [cytosol] + isocitrate [mitochondria]
   Genes: SLC25A1

1251. HMR_6297
   isocitrate [mitochondria] + PEP [cytosol] => isocitrate [cytosol] + PEP [mitochondria]
   Genes: SLC25A1

1252. HMR_6291
   H+ [cytosol] + isocitrate [cytosol] + malate [mitochondria] => H+ [mitochondria] + isocitrate [mitochondria] + malate [cytosol]
   Genes: SLC25A1

1253. Mitochondrial Carrier (Mc) Tcdb:2.A.29.7.2
   isocitrate [mitochondria] + malate [cytosol] => isocitrate [cytosol] + malate [mitochondria]
   Genes: SLC25A1

1254. HMR_6292
   H+ [cytosol] + isocitrate [cytosol] + oxalate [mitochondria] => H+ [mitochondria] + isocitrate [mitochondria] + oxalate [cytosol]
   Genes: SLC25A1

1255. Mitochondrial Carrier (Mc) Tcdb:2.A.29.7.2
   isocitrate [mitochondria] + succinate [cytosol] => isocitrate [cytosol] + succinate [mitochondria]
   Genes: SLC25A1

1256. HMR_6986
   isocitrate [cytosol] => isocitrate [peroxisome]

1257. (reversible)
   isocitrate [peroxisome] => isocitrate [cytosol]

1258. (reversible)
   citrate [mitochondria] + isocitrate [cytosol] => citrate [cytosol] + isocitrate [mitochondria]
   Genes: SLC25A1

1259. Citrate Transport, Mitochondrial, EC 4.2.1.56
   citrate [cytosol] + malate [mitochondria] => citrate [mitochondria] + malate [cytosol]
   Genes: SLC25A1

1260. Mitochondrial Carrier (Mc) Tcdb:2.A.29.7.2
   citrate [mitochondria] + oxalate [cytosol] => citrate [cytosol] + oxalate [mitochondria]
   Genes: SLC25A1

1261. Mitochondrial Carrier (Mc) Tcdb:2.A.29.7.2
   citrate [cytosol] + succinate [mitochondria] => citrate [mitochondria] + succinate [cytosol]
   Genes: SLC25A1

1262. Citrate Transport, Mitochondrial (reversible), EC 4.2.1.56
   citrate [mitochondria] + malate [cytosol] => citrate [cytosol] + malate [mitochondria]
   Genes: SLC25A1

1263. (reversible)
   citrate [cytosol] + PEP [mitochondria] => citrate [mitochondria] + PEP [cytosol]
   Genes: SLC25A1

1264. Mitochondrial Carrier (Mc) Tcdb:2.A.29.7.2 (reversible)
   citrate [mitochondria] + succinate [cytosol] => citrate [cytosol] + succinate [mitochondria]
   Genes: SLC25A1

1265. (reversible)
   cis-aconitate [mitochondria] + citrate [cytosol] => cis-aconitate [cytosol] + citrate [mitochondria]
   Genes: SLC25A1

1266. HMR_6294
   cis-aconitate [cytosol] + H+ [cytosol] + succinate [mitochondria] => cis-aconitate [mitochondria] + H+ [mitochondria] + succinate [cytosol]
   Genes: SLC25A1

1267. Mitochondrial Carrier (Mc) Tcdb:2.A.29.7.2
   cis-aconitate [mitochondria] + succinate [cytosol] => cis-aconitate [cytosol] + succinate [mitochondria]
   Genes: SLC25A1

1268. HMR_6295
   cis-aconitate [cytosol] + H+ [cytosol] + malate [mitochondria] => cis-aconitate [mitochondria] + H+ [mitochondria] + malate [cytosol]
   Genes: SLC25A1

1269. Mitochondrial Carrier (Mc) Tcdb:2.A.29.7.2
   cis-aconitate [mitochondria] + malate [cytosol] => cis-aconitate [cytosol] + malate [mitochondria]
   Genes: SLC25A1

1270. HMR_6296
   cis-aconitate [cytosol] + H+ [cytosol] + oxalate [mitochondria] => cis-aconitate [mitochondria] + H+ [mitochondria] + oxalate [cytosol]
   Genes: SLC25A1

1271. Mitochondrial Carrier (Mc) Tcdb:2.A.29.7.2
   cis-aconitate [mitochondria] + oxalate [cytosol] => cis-aconitate [cytosol] + oxalate [mitochondria]
   Genes: SLC25A1

1272. (reversible)
   cis-aconitate [cytosol] + PEP [mitochondria] => cis-aconitate [mitochondria] + PEP [cytosol]
   Genes: SLC25A1

1273. (reversible)
   cis-aconitate [mitochondria] + isocitrate [cytosol] => cis-aconitate [cytosol] + isocitrate [mitochondria]
   Genes: SLC25A1

1274. Mitochondrial Carrier (Mc) Tcdb:2.A.29.7.2 (reversible)
   AKG [mitochondria] + cis-aconitate [cytosol] => AKG [cytosol] + cis-aconitate [mitochondria]
   Genes: SLC25A1

1275. Mitochondrial Carrier (Mc) Tcdb:2.A.29.7.2 (reversible)
   cis-aconitate [cytosol] + succinate [mitochondria] => cis-aconitate [mitochondria] + succinate [cytosol]
   Genes: SLC25A1

1276. HMR_4864
   succinate [cytosol] + sulfite [mitochondria] => succinate [mitochondria] + sulfite [cytosol]
   Genes: SLC25A10

1277. HMR_4854
   fumarate [cytosol] + succinate [mitochondria] => fumarate [mitochondria] + succinate [cytosol]
   Genes: SLC25A10

1278. HMR_3971
   fumarate [mitochondria] + Pi [cytosol] => fumarate [cytosol] + Pi [mitochondria]
   Genes: SLC25A10

1279. HMR_4855
   fumarate [cytosol] + malate [mitochondria] => fumarate [mitochondria] + malate [cytosol]
   Genes: SLC25A11

1280. (reversible)
   fumarate [mitochondria] + succinate [cytosol] => fumarate [cytosol] + succinate [mitochondria]
   Genes: SLC25A10

1281. HMR_6521
   fumarate [cytosol] + thiosulfate [mitochondria] => fumarate [mitochondria] + thiosulfate [cytosol]
   Genes: SLC25A10

1282. (reversible)
   fumarate [mitochondria] + malate [cytosol] => fumarate [cytosol] + malate [mitochondria]
   Genes: SLC25A11

1283. HMR_8741
   fumarate [cytosol] + sulfite [mitochondria] => fumarate [mitochondria] + sulfite [cytosol]
   Genes: SLC25A10

1284. (reversible)
   fumarate [mitochondria] + thiosulfate [cytosol] => fumarate [cytosol] + thiosulfate [mitochondria]
   Genes: SLC25A10

1285. HMR_8742
   fumarate [cytosol] + sulfate [mitochondria] => fumarate [mitochondria] + sulfate [cytosol]
   Genes: SLC25A10

1286. (reversible)
   fumarate [mitochondria] + sulfite [cytosol] => fumarate [cytosol] + sulfite [mitochondria]
   Genes: SLC25A10

1287. (reversible)
   fumarate [cytosol] + Pi [mitochondria] => fumarate [mitochondria] + Pi [cytosol]
   Genes: SLC25A10

1288. (reversible)
   fumarate [mitochondria] + sulfate [cytosol] => fumarate [cytosol] + sulfate [mitochondria]
   Genes: SLC25A10

1289. HMR_4867
   malate [cytosol] + sulfate [mitochondria] => malate [mitochondria] + sulfate [cytosol]
   Genes: SLC25A10

1290. HMR_4865
   malate [mitochondria] + Pi [cytosol] => malate [cytosol] + Pi [mitochondria]
   Genes: SLC25A10

1291. HMR_4868
   malate [cytosol] + sulfite [mitochondria] => malate [mitochondria] + sulfite [cytosol]
   Genes: SLC25A10

1292. (reversible)
   malate [mitochondria] + sulfate [cytosol] => malate [cytosol] + sulfate [mitochondria]
   Genes: SLC25A10

1293. HMR_6522
   malate [cytosol] + thiosulfate [mitochondria] => malate [mitochondria] + thiosulfate [cytosol]
   Genes: SLC25A10

1294. (reversible)
   malate [mitochondria] + sulfite [cytosol] => malate [cytosol] + sulfite [mitochondria]
   Genes: SLC25A10

1295. (reversible)
   malate [cytosol] + Pi [mitochondria] => malate [mitochondria] + Pi [cytosol]
   Genes: SLC25A10

1296. (reversible)
   malate [mitochondria] + thiosulfate [cytosol] => malate [cytosol] + thiosulfate [mitochondria]
   Genes: SLC25A10

1297. Mitochondrial Carrier (Mc) Tcdb:2.A.29.7.2 (reversible)
   isocitrate [cytosol] + malate [mitochondria] => isocitrate [mitochondria] + malate [cytosol]
   Genes: SLC25A1

1298. Mitochondrial Carrier (Mc) Tcdb:2.A.29.7.2
   isocitrate [mitochondria] + oxalate [cytosol] => isocitrate [cytosol] + oxalate [mitochondria]
   Genes: SLC25A1

1299. (reversible)
   isocitrate [cytosol] + PEP [mitochondria] => isocitrate [mitochondria] + PEP [cytosol]
   Genes: SLC25A1

1300. Mitochondrial Carrier (Mc) Tcdb:2.A.29.7.2 (reversible)
   isocitrate [cytosol] + succinate [mitochondria] => isocitrate [mitochondria] + succinate [cytosol]
   Genes: SLC25A1

1301. (reversible)
   Pi [mitochondria] + succinate [cytosol] => Pi [cytosol] + succinate [mitochondria]
   Genes: SLC25A10

1302. HMR_4862
   Pi [cytosol] + succinate [mitochondria] => Pi [mitochondria] + succinate [cytosol]
   Genes: SLC25A10

1303. (reversible)
   succinate [mitochondria] + sulfite [cytosol] => succinate [cytosol] + sulfite [mitochondria]
   Genes: SLC25A10

1304. HMR_4872
   malonate [cytosol] + sulfite [mitochondria] => malonate [mitochondria] + sulfite [cytosol]
   Genes: SLC25A10

1305. HMR_4870
   malonate [mitochondria] + Pi [cytosol] => malonate [cytosol] + Pi [mitochondria]
   Genes: SLC25A10

1306. HMR_4871
   malonate [cytosol] + sulfate [mitochondria] => malonate [mitochondria] + sulfate [cytosol]
   Genes: SLC25A10

1307. (reversible)
   malonate [mitochondria] + sulfate [cytosol] => malonate [cytosol] + sulfate [mitochondria]
   Genes: SLC25A10

1308. (reversible)
   malonate [cytosol] + Pi [mitochondria] => malonate [mitochondria] + Pi [cytosol]
   Genes: SLC25A10

1309. (reversible)
   malonate [mitochondria] + sulfite [cytosol] => malonate [cytosol] + sulfite [mitochondria]
   Genes: SLC25A10

1310. (No1)
   2 ferricytochrome C [mitochondria] + H2O [cytosol] + sulfite [cytosol] + 9.8853e-06 prot_P51687 [extracellular] => 2 ferrocytochrome C [mitochondria] + 2 H+ [cytosol] + sulfate [cytosol]
   Genes: SUOX

1311. Mitochondrial Carrier (Mc) Tcdb:2.A.29.7.2 (reversible)
   isocitrate [cytosol] + oxalate [mitochondria] => isocitrate [mitochondria] + oxalate [cytosol]
   Genes: SLC25A1

1312. (reversible)
   oxalate [cytosol] + Pi [mitochondria] => oxalate [mitochondria] + Pi [cytosol]
   Genes: SLC25A10

1313. HMR_6331
   oxalate [mitochondria] + Pi [cytosol] => oxalate [cytosol] + Pi [mitochondria]
   Genes: SLC25A10

1314. Mitochondrial Carrier (Mc) Tcdb:2.A.29.7.2 (reversible)
   citrate [cytosol] + oxalate [mitochondria] => citrate [mitochondria] + oxalate [cytosol]
   Genes: SLC25A1

1315. Mitochondrial Carrier (Mc) Tcdb:2.A.29.7.2 (reversible)
   cis-aconitate [cytosol] + oxalate [mitochondria] => cis-aconitate [mitochondria] + oxalate [cytosol]
   Genes: SLC25A1

1316. Mitochondrial Carrier (Mc) Tcdb:2.A.29.7.2 (reversible)
   cis-aconitate [cytosol] + malate [mitochondria] => cis-aconitate [mitochondria] + malate [cytosol]
   Genes: SLC25A1

1317. Mitochondrial Carrier (Mc) Tcdb:2.A.29.7.2 (reversible)
   AKG [mitochondria] + citrate [cytosol] => AKG [cytosol] + citrate [mitochondria]
   Genes: SLC25A1

1318. HMR_8076
   2 HCO3- [cytosol] + Na+ [cytosol] => 2 HCO3- [extracellular] + Na+ [extracellular]
   Genes: SLC4A7 or SLC4A4

1319. HMR_8077
   3 HCO3- [cytosol] + Na+ [cytosol] => 3 HCO3- [extracellular] + Na+ [extracellular]
   Genes: SLC4A7 or SLC4A4

1320. HMR_8847
   dehydroepiandrosterone sulfate [extracellular] + HCO3- [cytosol] => dehydroepiandrosterone sulfate [cytosol] + HCO3- [extracellular]
   Genes: SLCO1B3

1321. HMR_7951
   dehydroepiandrosterone sulfate [cytosol] => dehydroepiandrosterone sulfate [endoplasmic reticulum]

1322. (reversible)
   dehydroepiandrosterone sulfate [endoplasmic reticulum] => dehydroepiandrosterone sulfate [cytosol]

1323. HMR_8932
   HCO3- [cytosol] + prostaglandin D2 [extracellular] => HCO3- [extracellular] + prostaglandin D2 [cytosol]
   Genes: SLCO2A1

1324. HMR_8933
   HCO3- [cytosol] + prostaglandin E1 [extracellular] => HCO3- [extracellular] + prostaglandin E1 [cytosol]
   Genes: SLCO2A1

1325. HMR_8934
   ATP [cytosol] + H2O [cytosol] + prostaglandin E1 [cytosol] => ADP [cytosol] + Pi [cytosol] + prostaglandin E1 [extracellular]
   Genes: ABCC4

1326. HMR_6268
   prostaglandin E1 [extracellular] => prostaglandin E1 [cytosol]
   Genes: SLCO2A1 or SLCO3A1

1327. Prostaglandine E1 Transport (ATP-Dependent), EC 2.8.2.2
   ATP [cytosol] + H2O [cytosol] + prostaglandin E1 [cytosol] => ADP [cytosol] + H+ [cytosol] + Pi [cytosol] + prostaglandin E1 [extracellular]
   Genes: ABCC4

1328. HMR_8936
   HCO3- [cytosol] + prostaglandin H2 [extracellular] => HCO3- [extracellular] + prostaglandin H2 [cytosol]
   Genes: SLCO2A1

1329. Resistance-Nodulation-Cell Division (Rnd) Tcdb:2.A.60.1.14
   glutathionyl-leukotriene C4 [cytosol] + HCO3- [cytosol] + Chenodeoxycholate [extracellular] => glutathionyl-leukotriene C4 [extracellular] + HCO3- [extracellular] + Chenodeoxycholate [cytosol]
   Genes: SLCO1A2

1330. Formation of Sulfochenodeoxycholate (No1)
   PAPS [cytosol] + Chenodeoxycholate [cytosol] + 0.010381 prot_Q06520 [extracellular] => H+ [cytosol] + PAP [cytosol] + sulfochenodeoxycholate [cytosol]
   Genes: SULT2A1

1331. Transport of Bile Acid, Sulfochenodeoxycholate, Active Transport
   ATP [cytosol] + H2O [cytosol] + sulfochenodeoxycholate [cytosol] => ADP [cytosol] + H+ [cytosol] + Pi [cytosol] + sulfochenodeoxycholate [extracellular]
   Genes: ABCC3 or ABCC4

1332. Taurocholic acid 3-sulfate transport via bicarbonate countertransport
   HCO3- [cytosol] + Taurocholic acid 3-sulfate [extracellular] => HCO3- [extracellular] + Taurocholic acid 3-sulfate [cytosol]
   Genes: SLCO1B3

1333. Taurocholic acid 3-sulfate ABC bile acid transporter
   ATP [cytosol] + H2O [cytosol] + Taurocholic acid 3-sulfate [cytosol] => ADP [cytosol] + H+ [cytosol] + Pi [cytosol] + Taurocholic acid 3-sulfate [extracellular]
   Genes: ABCC3 or ABCC4

1334. Taurochenodeoxycholic acid 3-sulfate transport via bicarbonate countertransport
   HCO3- [cytosol] + Taurochenodeoxycholic acid 3-sulfate [extracellular] => HCO3- [extracellular] + Taurochenodeoxycholic acid 3-sulfate [cytosol]
   Genes: SLCO1B3

1335. Taurochenodeoxycholic acid 3-sulfate ABC bile acid transporter
   ATP [cytosol] + H2O [cytosol] + Taurochenodeoxycholic acid 3-sulfate [cytosol] => ADP [cytosol] + H+ [cytosol] + Pi [cytosol] + Taurochenodeoxycholic acid 3-sulfate [extracellular]
   Genes: ABCC3 or ABCC4

1336. Taurodeoxycholic acid 3-sulfate transport via bicarbonate countertransport
   HCO3- [cytosol] + Taurodeoxycholic acid 3-sulfate [extracellular] => HCO3- [extracellular] + Taurodeoxycholic acid 3-sulfate [cytosol]
   Genes: SLCO1B3

1337. Taurodeoxycholic acid 3-sulfate ABC bile acid transporter
   ATP [cytosol] + H2O [cytosol] + Taurodeoxycholic acid 3-sulfate [cytosol] => ADP [cytosol] + H+ [cytosol] + Pi [cytosol] + Taurodeoxycholic acid 3-sulfate [extracellular]
   Genes: ABCC3 or ABCC4

1338. taurohyocholic acid transport via bicarbonate countertransport
   HCO3- [cytosol] + Taurohyocholic acid; N-(3alpha,6alpha,7alpha-Trihydroxy-5beta-cholan-24-oyl)taurine [extracellular] => HCO3- [extracellular] + Taurohyocholic acid; N-(3alpha,6alpha,7alpha-Trihydroxy-5beta-cholan-24-oyl)taurine [cytosol]
   Genes: SLC51A

1339. taurohyocholic acid ABC bile acid transporter
   ATP [cytosol] + H2O [cytosol] + Taurohyocholic acid; N-(3alpha,6alpha,7alpha-Trihydroxy-5beta-cholan-24-oyl)taurine [cytosol] => ADP [cytosol] + H+ [cytosol] + Pi [cytosol] + Taurohyocholic acid; N-(3alpha,6alpha,7alpha-Trihydroxy-5beta-cholan-24-oyl)taurine [extracellular]
   Genes: ABCC3

1340. Tauroursodeoxycholic acid 3-sulfate transport via bicarbonate countertransport
   HCO3- [cytosol] + Tauroursodeoxycholic acid 3-sulfate [extracellular] => HCO3- [extracellular] + Tauroursodeoxycholic acid 3-sulfate [cytosol]
   Genes: SLCO1B3

1341. Tauroursodeoxycholic acid 3-sulfate ABC bile acid transporter
   ATP [cytosol] + H2O [cytosol] + Tauroursodeoxycholic acid 3-sulfate [cytosol] => ADP [cytosol] + H+ [cytosol] + Pi [cytosol] + Tauroursodeoxycholic acid 3-sulfate [extracellular]
   Genes: ABCC3 or ABCC4

1342. Ursocholic acid transport via bicarbonate countertransport
   HCO3- [cytosol] + Ursocholic acid; 3alpha,7beta,12alpha-Trihydroxy-5beta-cholan-24-oic acid; 3alpha,7beta,12alpha-Trihydroxy-5beta-cholanic acid; 7beta-Hydroxyisocholic acid; 7-Epicholic acid [extracellular] => HCO3- [extracellular] + Ursocholic acid; 3alpha,7beta,12alpha-Trihydroxy-5beta-cholan-24-oic acid; 3alpha,7beta,12alpha-Trihydroxy-5beta-cholanic acid; 7beta-Hydroxyisocholic acid; 7-Epicholic acid [cytosol]
   Genes: SLC51A

1343. Ursocholic acid ABC bile acid transporter
   ATP [cytosol] + H2O [cytosol] + Ursocholic acid; 3alpha,7beta,12alpha-Trihydroxy-5beta-cholan-24-oic acid; 3alpha,7beta,12alpha-Trihydroxy-5beta-cholanic acid; 7beta-Hydroxyisocholic acid; 7-Epicholic acid [cytosol] => ADP [cytosol] + H+ [cytosol] + Pi [cytosol] + Ursocholic acid; 3alpha,7beta,12alpha-Trihydroxy-5beta-cholan-24-oic acid; 3alpha,7beta,12alpha-Trihydroxy-5beta-cholanic acid; 7beta-Hydroxyisocholic acid; 7-Epicholic acid [extracellular]
   Genes: ABCC3 or ABCC4

1344. Ursodeoxycholic acid 3-sulfate transport via bicarbonate countertransport
   HCO3- [cytosol] + Ursodeoxycholic acid 3-sulfate [extracellular] => HCO3- [extracellular] + Ursodeoxycholic acid 3-sulfate [cytosol]
   Genes: SLCO1B3

1345. Ursodeoxycholic acid 3-sulfate ABC bile acid transporter
   ATP [cytosol] + H2O [cytosol] + Ursodeoxycholic acid 3-sulfate [cytosol] => ADP [cytosol] + H+ [cytosol] + Pi [cytosol] + Ursodeoxycholic acid 3-sulfate [extracellular]
   Genes: ABCC3 or ABCC4

1346. Ursodeoxycholic acid transport via bicarbonate countertransport
   HCO3- [cytosol] + ursodeoxycholate [extracellular] => HCO3- [extracellular] + ursodeoxycholate [cytosol]
   Genes: SLC51A

Subsystem: Transport reactions